Fatty acid biosynthesis in Cereibacter sphaeroides ATCC 17025
Subsystem of KBase model GCF_000016405.1, a genome-scale metabolic model of Cereibacter sphaeroides ATCC 17025. It holds 29 reactions and 23 genes.
The model file names no subsystems; reactions are grouped by the subsystem or pathway that their identifiers have in BiGG, VMH, KEGG or MetaCyc, so a group may be only a fragment of its pathway.

1. biotin-carboxyl-carrier-protein:carbon-dioxide ligase (ADP-forming), EC 6.3.4.14
   ATP + H2CO3 + Holo-[carboxylase] <=> ADP + Phosphate + H+ + Carboxybiotin-carboxyl-carrier protein  (cytosol)
   Genes: RSPH17025_RS07410 and RSPH17025_RS07405

2. Dodecanoyl-[acyl-carrier protein]:malonyl-CoA C-acyltransferase(decarboxylating, oxoacyl- and enoyl-reducing), EC 1.3.1.9, 2.3.1.86
   NADH + 2 H+ + (2E)-Dodecenoyl-[acp] => NAD + Dodecanoyl-ACP  (cytosol)
   Genes: RSPH17025_RS13720 and RSPH17025_RS05335 and RSPH17025_RS20065

3. dodecanoyl-[acyl-carrier-protein]:malonyl-[acyl-carrier-protein] C-acyltransferase (decarboxylating), EC 2.3.1.179, 2.3.1.180, 2.3.1.41
   Dodecanoyl-ACP + Malonyl-acyl-carrierprotein- => CO2 + 3-oxotetradecanoyl-acp + ACP  (cytosol)
   Genes: (RSPH17025_RS09780 and RSPH17025_RS05440 and RSPH17025_RS05265) or RSPH17025_RS20070

4. (3R)-3-Hydroxytetradecanoyl-[acyl-carrier-protein]:NADP+ oxidoreductase, EC 1.1.1.100, 2.3.1.85, 2.3.1.86
   NADP + HMA <=> NADPH + 3-oxotetradecanoyl-acp  (cytosol)
   Genes: RSPH17025_RS10500 and RSPH17025_RS19510 and RSPH17025_RS18250 and RSPH17025_RS19865 and RSPH17025_RS05430

5. [Acyl-carrier-protein] acetyltransferase
   CoA + H+ + hexadecanoyl-acp <=> Palmitoyl-CoA + ACP  (cytosol)
   Genes: RSPH17025_RS06175

6. Malonyl-CoA:[acyl-carrier-protein] S-malonyltransferase, EC 2.3.1.39, 2.3.1.85, 2.3.1.86
   H+ + Malonyl-CoA + ACP <=> CoA + Malonyl-acyl-carrierprotein-  (cytosol)
   Genes: RSPH17025_RS06175

7. butyryl-[acyl-carrier protein]:malonyl-[acyl-carrier-protein] C-acyltransferase (decarboxylating), EC 2.3.1.179, 2.3.1.180, 2.3.1.41
   Butyryl-ACP + Malonyl-acyl-carrierprotein- => CO2 + 3-Oxohexanoyl-[acp] + ACP  (cytosol)
   Genes: (RSPH17025_RS09780 and RSPH17025_RS05440 and RSPH17025_RS05265) or RSPH17025_RS20070

8. (3R)-3-Hydroxyhexanoyl-[acyl-carrier-protein]:NADP+ oxidoreductase, EC 1.1.1.100, 2.3.1.85, 2.3.1.86
   NADP + D-3-Hydroxyhexanoyl-[acp] <=> NADPH + 3-Oxohexanoyl-[acp]  (cytosol)
   Genes: RSPH17025_RS10500 and RSPH17025_RS19510 and RSPH17025_RS18250 and RSPH17025_RS19865 and RSPH17025_RS05430

9. acetyl-CoA:[acyl-carrier-protein] S-acetyltransferase, EC 2.3.1.179, 2.3.1.180, 2.3.1.38
   Acetyl-CoA + ACP <=> CoA + Acetyl-ACP  (cytosol)
   Genes: RSPH17025_RS09780 and RSPH17025_RS05440 and RSPH17025_RS05265

10. Acyl-[acyl-carrier-protein]:malonyl-[acyl-carrier-protein] C-acyltransferase (decarboxylating), EC 2.3.1.179, 2.3.1.180, 2.3.1.41
   Malonyl-acyl-carrierprotein- + Acetyl-ACP => CO2 + Acetoacetyl-ACP + ACP  (cytosol)
   Genes: (RSPH17025_RS09780 and RSPH17025_RS05440 and RSPH17025_RS05265) or RSPH17025_RS20070

11. (3R)-3-Hydroxybutanoyl-[acyl-carrier protein]:NADP+ oxidoreductase, EC 1.1.1.100, 2.3.1.85, 2.3.1.86
   NADP + (R)-3-Hydroxybutanoyl-[acyl-carrier protein] <=> NADPH + Acetoacetyl-ACP  (cytosol)
   Genes: RSPH17025_RS10500 and RSPH17025_RS19510 and RSPH17025_RS18250 and RSPH17025_RS19865 and RSPH17025_RS05430

12. fatty-acyl-ACP synthase (n-C14:0ACP), mitochondrial
   H2O + 2 NADP + CO2 + Myristoyl-ACP + ACP => 2 NADPH + 2 H+ + Dodecanoyl-ACP + Malonyl-acyl-carrierprotein-  (cytosol)

13. hexanoyl-[acyl-carrier protein]:malonyl-[acyl-carrier-protein] C-acyltransferase (decarboxylating), EC 2.3.1.179, 2.3.1.180, 2.3.1.41
   H+ + Hexanoyl-ACP + Malonyl-acyl-carrierprotein- => CO2 + 3-oxooctanoyl-acp + ACP  (cytosol)
   Genes: (RSPH17025_RS09780 and RSPH17025_RS05440 and RSPH17025_RS05265) or RSPH17025_RS20070

14. (3R)-3-Hydroxyoctanoyl-[acyl-carrier-protein]:NADP+ oxidoreductase, EC 1.1.1.100, 2.3.1.85, 2.3.1.86
   NADP + (R)-3-Hydroxyoctanoyl-[acyl-carrier protein] <=> NADPH + H+ + 3-oxooctanoyl-acp  (cytosol)
   Genes: RSPH17025_RS10500 and RSPH17025_RS19510 and RSPH17025_RS18250 and RSPH17025_RS19865 and RSPH17025_RS05430

15. Decanoyl-[acyl-carrier protein]:malonyl-[acyl-carrier-protein] C-acyltransferase (decarboxylating), EC 2.3.1.179, 2.3.1.180, 2.3.1.41
   Decanoyl-ACP + Malonyl-acyl-carrierprotein- => CO2 + 3-oxododecanoyl-acp + ACP  (cytosol)
   Genes: (RSPH17025_RS09780 and RSPH17025_RS05440 and RSPH17025_RS05265) or RSPH17025_RS20070

16. (3R)-3-Hydroxydodecanoyl-[acyl-carrier-protein]:NADP+ oxidoreductase, EC 1.1.1.100, 2.3.1.85, 2.3.1.86
   NADP + D-3-Hydroxydodecanoyl-[acp] <=> NADPH + 3-oxododecanoyl-acp  (cytosol)
   Genes: RSPH17025_RS10500 and RSPH17025_RS19510 and RSPH17025_RS18250 and RSPH17025_RS19865 and RSPH17025_RS05430

17. Tetradecanoyl-[acyl-carrier protein]:malonyl-[acyl-carrier-protein] C-acyltransferase (decarboxylating), EC 2.3.1.179, 2.3.1.180, 2.3.1.41
   Myristoyl-ACP + Malonyl-acyl-carrierprotein- => CO2 + 3-oxohexadecanoyl-acp + ACP  (cytosol)
   Genes: (RSPH17025_RS09780 and RSPH17025_RS05440 and RSPH17025_RS05265) or RSPH17025_RS20070

18. (3R)-3-Hydroxypalmitoyl-[acyl-carrier-protein]:NADP+ oxidoreductase, EC 1.1.1.100, 2.3.1.85, 2.3.1.86
   NADP + R-3-hydroxypalmitoyl-acyl-carrierprotein- <=> NADPH + 3-oxohexadecanoyl-acp  (cytosol)
   Genes: RSPH17025_RS10500 and RSPH17025_RS19510 and RSPH17025_RS18250 and RSPH17025_RS19865 and RSPH17025_RS05430

19. Octanoyl-[acyl-carrier protein]:malonyl-[acyl-carrier-protein] C-acyltransferase (decarboxylating), EC 2.3.1.179, 2.3.1.180, 2.3.1.41
   Octanoyl-ACP + Malonyl-acyl-carrierprotein- => CO2 + 3-oxodecanoyl-acp + ACP  (cytosol)
   Genes: (RSPH17025_RS09780 and RSPH17025_RS05440 and RSPH17025_RS05265) or RSPH17025_RS20070

20. (3R)-3-Hydroxydecanoyl-[acyl-carrier-protein]:NADP+ oxidoreductase, EC 1.1.1.100, 2.3.1.85, 2.3.1.86
   NADP + (R)-3-Hydroxydecanoyl-[acyl-carrier protein] <=> NADPH + H+ + 3-oxodecanoyl-acp  (cytosol)
   Genes: RSPH17025_RS10500 and RSPH17025_RS19510 and RSPH17025_RS18250 and RSPH17025_RS19865 and RSPH17025_RS05430

21. Decanoyl-[acyl-carrier protein]:malonyl-CoA C-acyltransferase(decarboxylating, oxoacyl- and enoyl-reducing), EC 1.3.1.9, 2.3.1.86
   NADH + 2 H+ + (2E)-Decenoyl-[acp] => NAD + Decanoyl-ACP  (cytosol)
   Genes: RSPH17025_RS13720 and RSPH17025_RS05335 and RSPH17025_RS20065

22. Butyryl-[acyl-carrier protein]:malonyl-CoA C-acyltransferase(decarboxylating, oxoacyl- and enoyl-reducing), EC 1.3.1.9, 2.3.1.86
   NADH + 2 H+ + But-2-enoyl-[acyl-carrier protein] => NAD + Butyryl-ACP  (cytosol)
   Genes: RSPH17025_RS13720 and RSPH17025_RS05335 and RSPH17025_RS20065

23. rxn07579, EC 1.3.1.-, 1.3.1.9
   NADH + H+ + (2E)-Octadecenoyl-[acp] <=> NAD + Stearoyl-[acyl-carrier protein]  (cytosol)
   Genes: RSPH17025_RS13720 and RSPH17025_RS05335 and RSPH17025_RS20065

24. fatty-acid--CoA ligase (hexadecenoate), peroxisomal
   ATP + CoA + hexadecenoate => PPi + AMP + Hexadecenoyl-CoA  (cytosol)
   Genes: RSPH17025_RS19115 and RSPH17025_RS19870 and RSPH17025_RS11305 and RSPH17025_RS15535 and RSPH17025_RS18140 and RSPH17025_RS04005 and RSPH17025_RS11425 and RSPH17025_RS14495

25. Octanoyl-[acyl-carrier protein]:malonyl-CoA C-acyltransferase(decarboxylating, oxoacyl- and enoyl-reducing), EC 1.3.1.9, 2.3.1.86
   NADH + H+ + (2E)-Octenoyl-[acp] => NAD + Octanoyl-ACP  (cytosol)
   Genes: RSPH17025_RS13720 and RSPH17025_RS05335 and RSPH17025_RS20065

26. Palmitate:CoA ligase (AMP-forming), EC 6.2.1.3
   ATP + CoA + Palmitate => PPi + AMP + H+ + Palmitoyl-CoA  (cytosol)
   Genes: RSPH17025_RS19115 and RSPH17025_RS19870 and RSPH17025_RS11305 and RSPH17025_RS15535 and RSPH17025_RS18140 and RSPH17025_RS04005 and RSPH17025_RS11425 and RSPH17025_RS14495

27. Hexadecanoyl-[acyl-carrier protein]:malonyl-CoA C-acyltransferase(decarboxylating, oxoacyl- and enoyl-reducing), EC 1.3.1.9, 2.3.1.86
   NADH + H+ + (2E)-Hexadecenoyl-[acp] => NAD + hexadecanoyl-acp  (cytosol)
   Genes: RSPH17025_RS13720 and RSPH17025_RS05335 and RSPH17025_RS20065

28. Tetradecanoyl-[acyl-carrier protein]:malonyl-CoA C-acyltransferase(decarboxylating, oxoacyl- and enoyl-reducing), EC 1.3.1.9, 2.3.1.86
   NADH + 2 H+ + (2E)-Tetradecenoyl-[acp] => NAD + Myristoyl-ACP  (cytosol)
   Genes: RSPH17025_RS13720 and RSPH17025_RS05335 and RSPH17025_RS20065

29. Hexanoyl-[acyl-carrier protein]:malonyl-CoA C-acyltransferase(decarboxylating, oxoacyl- and enoyl-reducing), EC 1.3.1.9, 2.3.1.86
   NADH + H+ + (2E)-Hexenoyl-[acp] => NAD + Hexanoyl-ACP  (cytosol)
   Genes: RSPH17025_RS13720 and RSPH17025_RS05335 and RSPH17025_RS20065